Cysteine and methionine metabolism in Bacteroides oleiciplenus (metagenomic species pangenome msp_1578c)
Subsystem of Gut microbiome atlas model msp_1578c, a genome-scale metabolic model of Bacteroides oleiciplenus (metagenomic species pangenome msp_1578c). It holds 22 reactions.
The model file names no subsystems; reactions are grouped by the subsystem or pathway that their identifiers have in BiGG, VMH, KEGG or MetaCyc, so a group may be only a fragment of its pathway.

1. serine O-acetyltransferase (rxn00423), EC 2.3.1.30
   Acetyl-CoA + L-Serine -> CoA + O-Acetyl-L-serine  (cytosol)

2. O3-Acetyl-L-serine acetate-lyase (adding hydrogen sulfide) (rxn00649), EC 2.5.1.47, 2.5.1.65, 4.2.99.8
   H2S + O-Acetyl-L-serine -> Acetate + H+ + L-Cysteine  (cytosol)

3. L-Cysteine L-homocysteine-lyase (deaminating) (rxn00566), EC 4.1.99.1, 4.4.1.1, 4.4.1.8
   H2O + L-Cysteine -> NH3 + Pyruvate + H2S  (cytosol)

4. L-Cystine Lysteine-lyase (deaminating) (rxn01735), EC 4.4.1.1, 4.4.1.8
   H2O + L-Cystine <-> NH3 + Pyruvate + Thiocysteine  (cytosol)

5. O-Acetyl-L-homoserine acetate-lyase (adding methanethiol) (rxn00952), EC 2.5.1.49, 4.2.99.8, 4.2.99.10
   H2S + O-Acetyl-L-homoserine -> Acetate + H+ + Homocysteine  (cytosol)

6. S-Adenosyl-L-homocysteine hydrolase (rxn00141), EC 3.3.1.1
   Adenosine + Homocysteine -> H2O + S-Adenosyl-homocysteine  (cytosol)

7. S-Adenosyl-L-homocysteine homocysteinylribohydrolase (rxn00143), EC 3.2.2.9
   H2O + S-Adenosyl-homocysteine <-> Adenine + S-Ribosylhomocysteine  (cytosol)

8. 5-Methyltetrahydrofolate:L-homocysteine S-methyltransferase (rxn00693), EC 2.1.1.13, 2.1.1.14
   5-Methyltetrahydrofolate + Homocysteine -> L-Methionine + Tetrahydrofolate  (cytosol)

9. ATP:L-methione S-adenosyltransferase (rxn00126), EC 2.5.1.6
   H2O + ATP + L-Methionine <-> Phosphate + PPi + S-Adenosyl-L-methionine  (cytosol)

10. S-Adenosyl-L-methionine carboxy-lyase (rxn00127), EC 4.1.1.50
   S-Adenosyl-L-methionine + H+ -> CO2 + S-Adenosylmethioninamine  (cytosol)

11. S-Adenosylmethioninamine:putrescine 3-aminopropyltransferase (rxn01406), EC 2.5.1.16
   Putrescine + S-Adenosylmethioninamine -> H+ + 5-Methylthioadenosine + Spermidine  (cytosol)

12. S-Adenosylmethioninamine:putrescine 3-aminopropyltransferase (rxn02061), EC 2.5.1.16, 2.5.1.22
   Spermidine + S-Adenosylmethioninamine -> H+ + 5-Methylthioadenosine + Spermine  (cytosol)

13. S-Adenosyl-L-methionine:DNA (cytosine-5-)-methyltransferase (rxn06799), EC 2.1.1.37
   S-Adenosyl-L-methionine + DNA cytosine -> S-Adenosyl-homocysteine + H+ + DNA 5-methylcytosine  (cytosol)

14. L-Methionine methanethiol-lyase (deaminating) (rxn00456), EC 4.4.1.11
   H2O + L-Methionine <-> NH3 + 2-Oxobutyrate + MTTL  (cytosol)

15. L-Cysteine:2-oxoglutarate aminotransferase (rxn00647), EC 2.6.1.3, 2.6.1.1
   2-Oxoglutarate + L-Cysteine <-> L-Glutamate + Mercaptopyruvate  (cytosol)

16. L-Cysteate:2-oxoglutarate aminotransferase (rxn01757), EC 2.6.1.1
   2-Oxoglutarate + L-Cysteate <-> L-Glutamate + 3-Sulfopyruvate  (cytosol)

17. 3-Sulfino-L-alanine:2-oxoglutarate aminotransferase (rxn01906), EC 2.6.1.1
   L-Glutamate + 3-Sulfinopyruvate -> 2-Oxoglutarate + 3-Sulfinoalanine  (cytosol)

18. L-Serine hydro-lyase (deaminating) (rxn00426), EC 4.3.1.17
   L-Serine <-> H2O + Dehydroalanine  (cytosol)

19. Acetyl-CoA:L-homoserine O-acetyltransferase (rxn01303), EC 2.3.1.31
   Acetyl-CoA + L-Homoserine -> CoA + O-Acetyl-L-homoserine  (cytosol)

20. O-Acetyl-L-homoserine acetate-lyase (adding methanethiol) (rxn06078), EC 2.5.1.49
   H2S2O3 + O-Acetyl-L-homoserine + trdrd -> Acetate + Sulfite + Homocysteine + trdox  (cytosol)

21. Succinyl-CoA:L-homoserine O-succinyltransferase (rxn01304), EC 2.3.1.46
   Succinyl-CoA + L-Homoserine -> CoA + O-Succinyl-L-homoserine  (cytosol)

22. 2-hydroxy-3-keto-5-methylthiopentenyl-1-phosphate phophatase (rxn05106), EC 3.1.3.77
   H2O + 2-Hydroxy-3-keto-5-methylthiopentenyl-1-phosphate -> Phosphate + H+ + 1,2-dihydroxy-3-keto-5-methylthiopentene  (cytosol)